A KEGG organism pathway
Organism: Streptococcus salivarius NCTC 8618 (Prokaryotes > Bacteria > Bacilli > Streptococcus)
Projected from a reference pathway through KEGG orthologs, so not all of it need apply to this organism.

[Interactions and regulation (reference wiring, genes placed by orthology)]
- Bacitracin/Ramoplanin A2/Vancomycin is linked to SSAL8618_07360 [liaS] (relation type not given).
- SSAL8618_07360 [liaS] activates SSAL8618_07355 [liaR] by phosphorylation.
- SSAL8618_07355 [liaR] induces expression of SSAL8618_07360 [liaS] and SSAL8618_07355 [liaR].
- SSAL8618_06495 [desK] activates SSAL8618_06490 [desR] by phosphorylation.
- SSAL8618_04930 [vicK] activates SSAL8618_04925 [vicR] by phosphorylation.
- SSAL8618_04925 [vicR] induces expression of SSAL8618_07030 [gtfB_C_D].
- Bacitracin is linked to the complex of SSAL8618_06575 [braE] + SSAL8618_06580 [braD] (relation type not given).
- SSAL8618_06085 [ciaH] inhibits SSAL8618_06090 [ciaR].
- SSAL8618_06090 [ciaR] induces expression of SSAL8618_06090 [ciaR] and SSAL8618_06085 [ciaH].
- SSAL8618_06690 [yxdJ] induces expression of SSAL8618_06675 [yxdL] and SSAL8618_06670 [yxdM].
- SSAL8618_01765 [arlS] activates SSAL8618_01760 [arlR] by phosphorylation.
- SSAL8618_05780 [nisK] activates SSAL8618_05785 [nisR]/SSAL8618_00845 [nisR] by phosphorylation.
- SSAL8618_05785 [nisR]/SSAL8618_00845 [nisR] induces expression of SSAL8618_00815 [nisA]/SSAL8618_00810 [nisA], SSAL8618_00820 [lanB], SSAL8618_00830 [lanC], SSAL8618_05780 [nisK], SSAL8618_05785 [nisR]/SSAL8618_00845 [nisR], SSAL8618_00835 [nisI], SSAL8618_00870 [nisF]/SSAL8618_05800 [nisF], SSAL8618_00865 [nisE]/SSAL8618_05795 [nisE] and SSAL8618_00860 [nisG]/SSAL8618_05790 [nisG].
- SSAL8618_08590 [agrC] group (SSAL8618_08590 [agrC], SSAL8618_02495 [agrC], SSAL8618_07865 [agrC], SSAL8618_08745 [agrC], SSAL8618_08750 [agrC], SSAL8618_09285 [agrC], SSAL8618_09295 [agrC], SSAL8618_05300 [agrC], SSAL8618_09280 [agrC], SSAL8618_09290 [agrC]) activates SSAL8618_02480 [agrA] group (SSAL8618_02480 [agrA], SSAL8618_02490 [agrA], SSAL8618_08585 [agrA], SSAL8618_01195 [agrA], SSAL8618_09275 [agrA], SSAL8618_07870 [agrA]) by phosphorylation.
- SSAL8618_06575 [braE] activates SSAL8618_06585 [braS].
- SSAL8618_06585 [braS] activates SSAL8618_06590 [braR] by phosphorylation.
- SSAL8618_06590 [braR] induces expression of SSAL8618_06580 [braD] and SSAL8618_06575 [braE].

[Genes]
- SSAL8618_05455: phosphate-binding protein [K02040]
- SSAL8618_10200: serine protease [K04771; EC 3.4.21.107]
- SSAL8618_04930: histidine kinase [K07652; EC 2.7.13.3]
- SSAL8618_04925: PhoP family transcriptional regulator [K07668]
- SSAL8618_07030: glucosyltransferase [K00689; EC 2.4.1.5]
- SSAL8618_00005: chromosomal replication initiator protein DnaA [K02313]
- SSAL8618_06575: peptide ABC transporter permease [K19084]
- SSAL8618_06580: bacteriocin ABC transporter ATP-binding protein [K19083]
- SSAL8618_06585: histidine kinase [K19081; EC 2.7.13.3]
- SSAL8618_06590: transcriptional regulator [K19082]
- SSAL8618_06160: alanine-phosphoribitol ligase [K03367; EC 6.1.1.13]
- SSAL8618_06155: D-alanyl-lipoteichoic acid biosynthesis protein [K03739]
- SSAL8618_06150: alanine-phosphoribitol ligase [K14188; EC 6.1.1.13]
- SSAL8618_06145: D-alanyl-lipoteichoic acid biosynthesis protein [K03740]
- SSAL8618_04345: membrane protein [K14205; EC 2.3.2.3]
- SSAL8618_06690: transcriptional regulator [K11634]
- SSAL8618_06675: bacitracin ABC transporter ATP-binding protein [K11635]
- SSAL8618_06670: hypothetical protein [K11636]
- SSAL8618_06085: histidine kinase [K14982; EC 2.7.13.3]
- SSAL8618_06090: transcriptional regulator [K14983]
- SSAL8618_02505: signal peptide protein [K07260; EC 3.4.17.14]
- SSAL8618_00940: D-alanyl-D-alanine carboxypeptidase [K07260; EC 3.4.17.14]
- SSAL8618_02470: hypothetical protein [K07260; EC 3.4.17.14]
- SSAL8618_01765: histidine kinase [K18940; EC 2.7.13.3]
- SSAL8618_01760: PhoB family transcriptional regulator [K18941]
- SSAL8618_05780: histidine kinase [K20487; EC 2.7.13.3]
- SSAL8618_05785: multidrug ABC transporter [K20488]
- SSAL8618_00845: chemotaxis protein CheY [K20488]
- SSAL8618_00815: lantibiotic nisin-A [K20482]
- SSAL8618_00810: lantibiotic nisin-A [K20482]
- SSAL8618_00820: Nisin biosynthesis protein NisB [K20483; EC 3.13.2.4]
- SSAL8618_00830: Nisin biosynthesis protein NisC [K20484; EC 3.13.2.4]
- SSAL8618_00835: hypothetical protein [K20489]
- SSAL8618_00870: lantibiotic ABC transporter ATP-binding protein [K20490]
- SSAL8618_05800: lantibiotic ABC transporter ATP-binding protein [K20490]
- SSAL8618_00865: lantibiotic ABC transporter permease [K20491]
- SSAL8618_05795: lantibiotic ABC transporter permease [K20491]
- SSAL8618_00860: nisG [K20492]
- SSAL8618_05790: nisG [K20492]
- SSAL8618_08590: histidine kinase [K07706; EC 2.7.13.3]
- SSAL8618_02495: histidine kinase [K07706; EC 2.7.13.3]
- SSAL8618_07865: histidine kinase [K07706; EC 2.7.13.3]
- SSAL8618_08745: membrane protein [K07706; EC 2.7.13.3]
- SSAL8618_08750: membrane protein [K07706; EC 2.7.13.3]
- SSAL8618_09285: membrane protein [K07706; EC 2.7.13.3]
- SSAL8618_09295: histidine kinase [K07706; EC 2.7.13.3]
- SSAL8618_05300: membrane protein [K07706; EC 2.7.13.3]
- SSAL8618_09280: membrane protein [K07706; EC 2.7.13.3]
- SSAL8618_09290: histidine kinase [K07706; EC 2.7.13.3]
- SSAL8618_02480: transcriptional regulator [K07707]
- SSAL8618_02490: transcriptional regulator [K07707]
- SSAL8618_08585: response regulator [K07707]
- SSAL8618_01195: transcriptional regulator [K07707]
- SSAL8618_09275: transcriptional regulator [K07707]
- SSAL8618_07870: transcriptional regulator [K07707]
- SSAL8618_01080: RNA polymerase sigma70 [K12296]
- SSAL8618_00050: beta-lactamase [K01467; EC 3.5.2.6]
- SSAL8618_06495: histidine kinase [K07778; EC 2.7.13.3]
- SSAL8618_06490: transcriptional regulator [K07693]
- SSAL8618_07360: histidine kinase [K11617; EC 2.7.13.3]
- SSAL8618_07355: LuxR family transcriptional regulator [K11618]
- SSAL8618_07365: transporter [K11622]
- SSAL8618_02685: nitrogen regulatory protein P-II [K04751]
- SSAL8618_09075: glutamine synthetase [K01915; EC 6.3.1.2]
- SSAL8618_09815: protein tyrosine phosphatase [K25307; EC 3.1.3.48]

Name of this pathway: Two-component system - Streptococcus salivarius NCTC 8618
KEGG pathway strs02020
Class: Environmental Information Processing > Signal transduction
